The Consensus Genome-Scale Metabolic Model of Yeast (hongzhonglu/digital_cell_course), a genome-scale metabolic model of Saccharomyces cerevisiae S288C: subsystems with one or two reactions

Biotin metabolism
1. 8-amino-7-oxononanoate synthase
   H+ + L-alanine + pimeloyl-CoA → 8-amino-7-oxononanoate + carbon dioxide + coenzyme A  (cytoplasm)
   Evidence: PMID 16269718
   Note: model.S(601,77) curated (PR #222)
2. biotin-[acetyl-CoA-carboxylase] ligase, EC 6.3.4.-, 6.3.4.10, 6.3.4.11, 6.3.4.15, 6.3.4.9
   ATP + biotin + H+ → biotinyl-5'-AMP + diphosphate  (cytoplasm)
   Genes: BPL1 [YDL141W]
   Evidence: PMID 9688262

Carnitine metabolism
1. carnitine O-acetyltransferase, EC 2.3.1.7
   (R)-carnitine + acetyl-CoA → coenzyme A + O-acetylcarnitine  (cytoplasm)
   Genes: YAT1 [YAR035W] or YAT2 [YER024W]
   Evidence: PMID 11329169

Cellular response to anaerobic conditions
1. soluble fumarate reductase, EC 1.3.1.6
   FADH2 + fumarate ⇌ FAD + H+ + succinate  (cytoplasm)
   Genes: FRD1 [YEL047C]
   Evidence: PMID 22672422
   Note: model.S(601,351) curated (PR #222)
2. fumarate reductase (FMN), EC 1.3.1.6
   FMNH2 + fumarate ⇌ FMN + H+ + succinate  (cytoplasm)
   Genes: FRD1 [YEL047C]
   Evidence: PMID 22672422, 12393208
   Note: MetaNetX ID curated (PR #220) | alternative MetaNetX ID MNXR99636 (PR #220) | model.S(601,767) curated (PR #222)

Glycosylphosphatidylinositol (gpi)-anchor biosynthesis
1. GPI-anchor assembly, step 9, EC 2.-.-.-
   6-O-{alpha-D-mannosyl-(1->2)-alpha-D-mannosyl-(1->6)-2-O-[(2-aminoethyl)phosphoryl]-alpha-D-mannosyl-(1->4)-alpha-D-glucosaminyl}-O-acyl-1-phosphatidyl-1D-myo-inositol + phosphatidylethanolamine backbone ⇌ 6-[6-(2-aminoethylphosphoryl)-alpha-mannosyl-(1->6)-2-(2-aminoethylphosphoryl)-alpha-mannosyl-(1->6)-alpha-2-(2-aminoethylphosphoryl)mannosyl-(1->4)-alpha-glucosaminyl]-O-acyl-1-phosphatidyl-1D-myo-inositol + diglyceride backbone  (endoplasmic reticulum)
   Genes: GPI11 [YDR302W] or GPI13 [YLL031C]
   Evidence: PMID 10793139

Propanoate metabolism
1. methylisocitrate lyase, EC 4.1.3.30
   (2S,3R)-3-hydroxybutane-1,2,3-tricarboxylic acid → pyruvate + succinate  (mitochondrion)
   Genes: ICL2 [YPR006C]
   Evidence: PMID 16332871
2. methylglyoxal synthase
   dihydroxyacetone phosphate → methylglyoxal + phosphate  (cytoplasm)

Superoxide metabolism
1. superoxide:superoxide oxidoreductase, EC 1.15.1.1
   2 H+ + 2 superoxide → hydrogen peroxide + oxygen  (mitochondrion)
   Genes: SOD2 [YHR008C]
   Note: added after new annotation (PR #142) | rxnDirection curated (PR #227)
2. superoxide:superoxide oxidoreductase, EC 1.15.1.1
   2 H+ + 2 superoxide → hydrogen peroxide + oxygen  (cytoplasm)
   Genes: SOD1 [YJR104C]
   Note: added after new annotation (PR #142) | rxnDirection curated (PR #227)

Transport [m, v]
1. Zinc transporter YKE4
   Zn(2+) [mitochondrion] ⇌ Zn(2+) [vacuole]
   Genes: ZRC1 [YMR243C] or COT1 [YOR316C]
   Note: added after new annotation (PR #142)

Other
1. Benzil reductase ((S)-benzoin forming) IRC24 (EC 1.1.1.320) (Increased recombination centers protein 24)
   NADP(+) + (S)-benzoin ⇌ H+ + NADPH + benzil  (cytoplasm)
   Genes: IRC24 [YIR036C]
   Note: added after new annotation (PR #142)

Threonylcarbamoyladenosine metabolism
1. ATP:L-threonyl,bicarbonate adenylyltransferase, EC 2.7.7.87
   ATP + bicarbonate + L-threonine → diphosphate + H2O + L-Threonylcarbamoyladenylate  (cytoplasm)
   Genes: SUA5 [YGL169W]
   Note: added after new annotation (PR #142)

DNA repair
1. 8-oxo-dGTP diphosphohydrolase, EC 3.6.1.55
   H2O + 8-oxo-dGTP → diphosphate + H+ + 8-oxo-dGMP  (peroxisome)
   Genes: PCD1 [YLR151C]
   Note: added after new annotation (PR #142) | model.S(608,3642) curated (PR #222) | rxnDirection curated (PR #227)

Lipoic acid metabolism
1. octanoyl-[acp]:protein N6-octanoyltransferase, EC 2.3.1.181
   octanoyl-ACP + Apoprotein ⇌ ACP1 + Protein N6-(octanoyl)lysine  (mitochondrion)
   Genes: LIP2 [YLR239C]
   Note: added after new annotation (PR #142)
2. lipoyl-[acp]:protein N6-lipoyltransferase, EC 2.3.1.181
   Apoprotein + Lipoyl-[acp] ⇌ ACP1 + Protein N6-(lipoyl)lysine  (mitochondrion)
   Genes: LIP2 [YLR239C]
   Note: added after new annotation (PR #142)

Ascorbate and aldarate metabolism
1. D-Glucuronolactone:NAD+ oxidoreductase, EC 1.2.1.3
   2 H2O + NAD + D-Glucuronolactone → 3 H+ + NADH + D-Glucarate  (cytoplasm)
   Genes: HFD1 [YMR110C]
   Note: added after new annotation (PR #142) | rxnDirection curated (PR #227)
2. 4-Trimethylammoniobutanal:NAD+ 1-oxidoreductase; 4-Trimethylammoniobutanal:NAD+ oxidoreductase, EC 1.2.1.3
   H2O + NAD + 4-Trimethylammoniobutanal ⇌ 2 H+ + NADH + 4-Trimethylammoniobutanoate  (cytoplasm)
   Genes: HFD1 [YMR110C]
   Note: added after new annotation (PR #142) | model.S(601,3658) curated (PR #222)

Insect hormone biosynthesis
1. farnesal:NAD+ oxidoreductase, EC 1.2.1.3
   H2O + NAD + 2-trans,6-trans-Farnesal ⇌ 2 H+ + NADH + Farnesoic acid  (cytoplasm)
   Genes: HFD1 [YMR110C]
   Note: added after new annotation (PR #142) | model.S(601,3668) curated (PR #222)

Taurine and hypotaurine metabolism
1. alkaline phosphatase, EC 3.1.3.-
   H2O + cysteamine S-phosphate → phosphate + cysteamine  (cytoplasm)
   Note: added after the Biolog update (PR #149); rhea:37251;cysteamine S-phosphate_P Source
2. Cysteamine:oxygen oxidoreductase, EC 1.13.11.19
   oxygen + cysteamine → H+ + hypotaurine  (cytoplasm)
   Note: added after the Biolog update (PR #149); rhea:14409;cysteamine S-phosphate_P Source